# Nicotinate and nicotinamide metabolism - Campylobacter lari CCUG 22395
KEGG pathway clq00760
Organism: Campylobacter lari CCUG 22395 (Prokaryotes > Bacteria > Campylobacterota > Campylobacter)
Projected from a reference pathway through KEGG orthologs, so not all of it need apply to this organism.
Class: Metabolism > Metabolism of cofactors and vitamins

[Reactions]
- Nicotinate D-ribonucleotide <=> Deamino-NAD+. ATP + Nicotinate D-ribonucleotide <=> Diphosphate + Deamino-NAD+ (R03005, EC 2.7.7.18). Catalysed by nicotinate-nucleotide adenylyltransferase: nadD (UPTC4110_0414).
- Deamino-NAD+ => NAD+. ATP + Deamino-NAD+ + Ammonia <=> AMP + Diphosphate + NAD+ (R00189, EC 6.3.1.5). Catalysed by NAD+ synthase: nadE (UPTC4110_0874).
- Nicotinate D-ribonucleotide <=> Nicotinate. Nicotinate D-ribonucleotide + Diphosphate + ADP + Orthophosphate <=> Nicotinate + 5-Phospho-alpha-D-ribose 1-diphosphate + ATP + H2O + H+ (R01724, EC 6.3.4.21). Catalysed by nicotinate phosphoribosyltransferase: pncBI (UPTC4110_1167).
- Nicotinate D-ribonucleotide => Nicotinate D-ribonucleoside. Nicotinate D-ribonucleotide + H2O <=> Nicotinate D-ribonucleoside + Orthophosphate (R03346, EC 3.1.3.5). Catalysed by 5'/3'-nucleotidase: surE (UPTC4110_1357).
- Nicotinamide => Nicotinate. Nicotinamide + H2O <=> Nicotinate + Ammonia (R01268, EC 3.5.1.19). Catalysed by nicotinamidase/pyrazinamidase: pncA (UPTC4110_0205).
- Nicotinamide D-ribonucleotide <=> NAD+. ATP + Nicotinamide D-ribonucleotide <=> Diphosphate + NAD+ (R00137, EC 2.7.7.18). Catalysed by nicotinate-nucleotide adenylyltransferase: nadD.
- NAD+ => NADP+. ATP + NAD+ <=> ADP + NADP+ (R00104, EC 2.7.1.23). Catalysed by NAD+ kinase: ppnK (UPTC4110_0661).
- NAD+ => Nicotinamide. NAD+ + Histone N6-acetyl-L-lysine + H2O <=> Nicotinamide + Histone-L-lysine + O-Acetyl-ADP-ribose + H+ (R10633, EC 2.3.1.286). Catalysed by NAD-dependent protein deacetylase/lipoamidase: npdA (UPTC4110_1136).
- NAD+ => Nicotinamide. NAD+ + Protein N6-acetyl-L-lysine + H2O <=> Nicotinamide + Protein lysine + O-Acetyl-ADP-ribose + H+ (R10634, EC 2.3.1.286). Catalysed by NAD-dependent protein deacetylase/lipoamidase: npdA.
- Nicotinamide D-ribonucleotide => Nicotinate D-ribonucleotide. Nicotinamide D-ribonucleotide + H2O <=> Nicotinate D-ribonucleotide + Ammonia (R02322, EC 3.5.1.42). Catalysed by nicotinamide-nucleotide amidase: cinA (UPTC4110_1145).
- Nicotinamide D-ribonucleotide => Nicotinamide-beta-riboside. Nicotinamide D-ribonucleotide + H2O <=> Nicotinamide-beta-riboside + Orthophosphate (R02323, EC 3.1.3.5). Catalysed by 5'/3'-nucleotidase: surE.
